Biotin metabolism in Armatimonadetes bacterium UBA5352
Subsystem of 1953132.0 (lanl/friendlyNets), a genome-scale metabolic model of Armatimonadetes bacterium UBA5352. It holds 4 reactions.
The model file names no subsystems; reactions are grouped by the subsystem or pathway that their identifiers have in BiGG, VMH, KEGG or MetaCyc, so a group may be only a fragment of its pathway.

reaction | equation | compartment | EC | gene rule | PMID
rxn16573_c0: pimelyl-[acyl-carrier protein] methyl ester hydrolase | O-[S-(6-methoxycarbonylhexanoyl)pantetheine-4'-phosphoryl]-L-serine(1-) residue + H2O -> Methanol + 7-Hydroxy-7-oxoheptanoyl-[acyl-carrier protein] | cytosol | 3.1.1.85 | - | -
rxn21864_c0: RXN-11484 | L-Alanine + H+ + 7-Hydroxy-7-oxoheptanoyl-[acyl-carrier protein] -> CO2 + 8-Amino-7-oxononanoate + ACP | cytosol | 2.3.1.47 | - | -
rxn02312_c0: S-Adenosyl-L-methionine:8-amino-7-oxononanoate aminotransferase | 8-Amino-7-oxononanoate + S-Adenosyl-L-methionine -> 7-8-Diaminononanoate + S-Adenosyl-4-methylthio-2-oxobutanoate | cytosol | 2.6.1.62 | - | -
rxn02277_c0: 7,8-Diaminononanoate:carbon-dioxide cyclo-ligase | ATP + CO2 + 7-8-Diaminononanoate -> Dethiobiotin + ADP + Phosphate + 3 H+ | cytosol | 6.3.3.3 | - | -